Lactobacillus helveticus strain 459_LHEL (Tjmoutinho/Lactobacillus): Fructose and mannose metabolism
Organism: Lactobacillus helveticus
6 reactions and 7 genes.
The model file names no subsystems; reactions are grouped by the subsystem or pathway that their identifiers have in BiGG, VMH, KEGG or MetaCyc, so a group may be only a fragment of its pathway.

1. ATP:6-deoxy-L-galactose 1-phosphotransferase, EC 2.7.1.52
   ATP + L-Fucose ⇌ ADP + H+ + L-Fucose 1-phosphate  (cytosol)
   Genes: 1587_._24_._peg_._1988

2. ATP:D-fructose 1-phosphotransferase, EC 2.7.1.3
   ATP + D-Fructose ⇌ ADP + H+ + D-fructose-1-phosphate  (cytosol)
   Genes: 1587_._24_._peg_._291

3. ATP:D-fructose-1-phosphate 6-phosphotransferase, EC 2.7.1.56
   ATP + D-fructose-1-phosphate ⇌ ADP + H+ + D-fructose-1,6-bisphosphate  (cytosol)
   Genes: (1587_._24_._peg_._1988 and 1587_._24_._peg_._807) or 1587_._24_._peg_._388

4. D-Fructose 1-phosphate D-glyceraldehyde-3-phosphate-lyase, EC 4.1.2.13
   D-fructose-1-phosphate ⇌ Glycerone-phosphate + D-Glyceraldehyde  (cytosol)
   Genes: 1587_._24_._peg_._1856

5. L-Rhamnulose-1-phosphate lactaldehyde-lyase, EC 4.1.2.19
   L-Rhamnulose 1-phosphate ⇌ Glycerone-phosphate + L-Lactaldehyde  (cytosol)
   Genes: 1587_._24_._peg_._1545

6. ATP:D-glyceraldehyde 3-phosphotransferase, EC 2.7.1.28
   ATP + D-Glyceraldehyde ⇌ ADP + H+ + Glyceraldehyde3-phosphate  (cytosol)
   Genes: 1587_._24_._peg_._1248